NP_bin_35_pep (JianfengLiu1/Biohydrogen_GEMs_iMeta): Reactions with no subsystem
Organism: an organism or community that the file does not name
9 reactions and 6 genes.

reaction | equation | compartment | EC | gene rule | PMID
CYSLY3: Cysteine lyase (nadph) | L-Cysteine + H+ + NADPH -> L-Alanine + Hydrogen sulfide + NADP+ | cytosol | - | NP_bin_35_GM001054 | -
Growth: Biomass reaction | 0.000223 10-Formyltetrahydrofolate + 0.513689 L-Alanine + 0.000223 S-Adenosyl-L-methionine + 0.295792 L-Arginine + 0.241055 L-Asparagine + 0.241055 L-Aspartate + 54.1248 ATP + 0.005205 Calcium + 0.005205 Chloride + 0.000576 CoA + 0.0001 Co2+ + 0.133508 CTP + 0.000709 Copper + 0.09158 L-Cysteine + 0.026166 DATP + 0.027017 DCTP + 0.027017 DGTP + 0.026166 DTTP + 0.000223 FAD + 0.006715 Fe2+ + 0.007808 Iron (Fe3+) + 0.26316 L-Glutamine + 0.26316 L-Glutamate + 0.612638 Glycine + 0.215096 GTP + 48.6015 H2O + 0.094738 L-Histidine + 0.290529 L-Isoleucine + 0.195193 Potassium + 0.450531 L-Leucine + 0.343161 L-Lysine + 0.153686 L-Methionine + 0.008675 Magnesium + 0.000223 5,10-Methylenetetrahydrofolate + 0.000691 Manganese + 0.0001 Menaquinol 8 + 0.001831 NAD+ + 0.000447 NADP+ + 0.185265 L-Phenylalanine + 0.221055 L-Proline + 0.000223 Pyridoxal 5'-phosphate + 0.000223 Riboflavin C17H20N4O6 + 0.215792 L-Serine + 0.004338 Sulfate + 0.000223 5,6,7,8-Tetrahydrofolate + 0.000223 Thiamine diphosphate + 0.253687 L-Threonine + 0.056843 L-Tryptophan + 0.137896 L-Tyrosine + 0.1 Undecaprenyl-diphospho-N-acetylmuramoyl-(N-acetylglucosamine)-L-ala-D-glu-meso-2,6-diaminopimeloyl-D-ala-D-ala + 0.144104 UTP + 0.423162 L-Valine + 0.000341 Zinc -> 53.95 ADP + 53.95 H+ + 53.9457 Phosphate + 0.773903 Diphosphate | cytosol | - | - | -
GALM: Aldose 1 epimerase | D-Galactose <-> Alpha D galactose | cytosol | - | - | -
GALK2: Galactokinase | Alpha D galactose + ATP -> ADP + Alpha-D-Galactose 1-phosphate + H+ | cytosol | - | NP_bin_35_GM000133 | -
GLNS_1: Glutamine synthetase | ATP + L-Glutamate + Ammonia -> ADP + L-Glutamine + Phosphate | cytosol | - | NP_bin_35_GM000682 | -
H2CO3D2: Carboxylic acid dissociation | H+ + Bicarbonate <-> Carbonic acid | cytosol | - | none (spontaneous) | -
NOX: NADH oxidase | H+ + NADH + O2 -> Hydrogen peroxide + NAD+ | cytosol | 1.6.3.1, 1.6.3.3 | NP_bin_35_GM001775 or (NP_bin_35_GM001538 and NP_bin_35_GM001539) | -
NADH | NADH <-> NAD+ | cytosol | - | - | -
NADPH | NADPH <-> NADP+ | cytosol | - | - | -

Genes: NP_bin_35_GM001054, NP_bin_35_GM000133, NP_bin_35_GM000682, NP_bin_35_GM001775, NP_bin_35_GM001538, NP_bin_35_GM001539